Alanine and aspartate metabolism in Escherichia coli KTE40
Subsystem of AGORA2 Escherichia coli KTE40, a genome-scale metabolic model of Escherichia coli KTE40, version 2.01. It holds 12 reactions and 17 genes.

1. Alanine Racemase (ALAR), EC 5.1.1.1
   L-alanine ⇌ D-alanine  (cytosol)
   Genes: 1169357.3.1254.peg or 1169357.3.4173.peg

2. D-alanine--D-alanine ligase (EC 6.3.2.4) (ALAALA)
   2 D-alanine + ATP → ADP + D-Alanyl-D-alanine + H+ + phosphate  (cytosol)

3. D-Amino acid dehydrogenase (DAAD), EC 1.4.99.1
   D-alanine + FAD + H2O → FADH2 + Ammonium + Pyruvate  (cytosol)
   Genes: WP_001266908.1 or WGA_RS06690

4. N-Acetyl-L-Aspartate Amidohydrolase (NACASPAH), EC 3.5.1.15
   N-acetyl-L-aspartate(2-) + H2O → Acetate + L-aspartate  (cytosol)
   Genes: WGA_RS04005

5. Argininosuccinate Synthase (ARGSS), EC 6.3.4.5
   L-aspartate + ATP + L-citrulline → AMP + N(omega)-(L-Arginino)succinate + H+ + Diphosphate  (cytosol)
   Genes: 1169357.3.3265_23.peg

6. Argininosuccinate Lyase (ARGSL), EC 4.3.2.1
   N(omega)-(L-Arginino)succinate ⇌ L-arginine + Fumarate  (cytosol)
   Genes: 1169357.3.1143_25.peg or 1169357.3.4082_26.peg

7. Asparagine Synthase (Glutamine-Hydrolysing) (ASNS1), EC 6.3.5.4
   L-aspartate + ATP + L-glutamine + H2O → AMP + L-asparagine + L-glutamate + H+ + Diphosphate  (cytosol)
   Genes: 1169357.3.555_11.peg

8. L Aspartate ammonia ligase ADP forming (ASPNH4L)
   L-aspartate + ATP + Ammonium ⇌ ADP + L-asparagine + H+ + phosphate  (cytosol)
   Genes: WGA_RS21280

9. L-Asparagine Amidohydrolase / Cyanoamino Acid Metabolism / Nitrogen Metabolism Ec:3.5.1.1 Ec:3.5.1.38 (r0127)
   L-asparagine + H2O → L-aspartate + Ammonium  (cytosol)
   Genes: 1169357.3.1828_16.peg or 1169357.3.3016_15.peg

10. asparagine synthetase (ASNS2), EC 6.3.1.1
   L-aspartate + ATP + Ammonium → AMP + L-asparagine + H+ + Diphosphate  (cytosol)
   Genes: 1169357.3.3830.peg

11. L-aspartase (ASPT), EC 4.3.1.1
   L-aspartate → Fumarate + Ammonium  (cytosol)
   Genes: WGA_RS15520 or WP_000069437.1

12. Aspartate Transaminase (ASPTA), EC 2.6.1.1
   2-Oxoglutarate + L-aspartate ⇌ L-glutamate + Oxaloacetate  (cytosol)
   Genes: 1169357.3.4455.peg or 1169357.3.888.peg